metacyc_16_0_correct_with_REVERSE (sthiele/pyasp): clavulanate biosynthesis
Organism: an organism or community that the file does not name
4 reactions.
The model file names no subsystems; reactions are grouped by the subsystem or pathway that their identifiers have in BiGG, VMH, KEGG or MetaCyc, so a group may be only a fragment of its pathway.

- proclavaminate: C8H14N2O4 + 2-oxoglutarate: C5H4O5 + oxygen: O2 -> dihydroclavaminate: C8H12N2O4 + CO2: CO2 + H2O: H2O + succinate: C4H4O4 in the CCO-CYTOSOL. rxn03765, no gene assigned.
- dihydroclavaminate: C8H12N2O4 + 2-oxoglutarate: C5H4O5 + oxygen: O2 -> clavaminate: C8H10N2O4 + CO2: CO2 + H2O: H2O + succinate: C4H4O4 in the CCO-CYTOSOL. rxn03766, no gene assigned.
- clavaminate: C8H10N2O4 -> clavaldehyde: C8H6NO5 in the CCO-CYTOSOL. RXN-8892, no gene assigned.
- H+: H + clavaldehyde: C8H6NO5 + NADPH: C21H26N7O17P3 <-> clavulanate: C8H8NO5 + NADP+: C21H25N7O17P3 in the CCO-CYTOSOL. RXN-8893, no gene assigned.